Nicotinate and nicotinamide metabolism in an organism or community that the file does not name
Subsystem of AAA044D11_SEED_model (celawson87/reverseEcology), a genome-scale metabolic model of an organism or community that the file does not name. It holds 9 reactions and 9 genes.
The model file names no subsystems; reactions are grouped by the subsystem or pathway that their identifiers have in BiGG, VMH, KEGG or MetaCyc, so a group may be only a fragment of its pathway.

reaction | equation | compartment | EC | gene rule | PMID
rxn00138_c0: Deamino-NAD+:ammonia ligase (AMP-forming) | ATP + NH3 + Deamido-NAD => AMP + NAD + PPi | cytosol_0 | 6.3.1.5 | AAA044D11_CDS_551 | -
rxn00338_c0: L-aspartate oxidase | L-Aspartate + O2 => H+ + Iminoaspartate + H2O2 | cytosol_0 | 1.4.3.16 | AAA044D11_CDS_148 | -
rxn02988_c0: quinolinate synthase | Iminoaspartate + Glycerone-phosphate => Quinolinate + H+ + 2 H2O + Phosphate | cytosol_0 | 2.5.1.72 | AAA044D11_CDS_1099 | -
rxn02402_c0: Nicotinate-nucleotide:pyrophosphate phosphoribosyltransferase | Quinolinate + 2 H+ + PRPP => CO2 + Nicotinate ribonucleotide + PPi | cytosol_0 | 2.4.2.19 | AAA044D11_CDS_149 | -
rxn01647_c0: Nicotinate D-ribonucleoside:orthophosphate ribosyltransferase | Nicotinate D-ribonucleoside + Phosphate <=> Ribose 1-phosphate + Niacin | cytosol_0 | 2.4.2.1 | AAA044D11_CDS_1122 | -
rxn01646_c0: N-Ribosylnicotinamide:orthophosphate ribosyltransferase | Phosphate + N-Ribosylnicotinamide <=> Ribose 1-phosphate + Nicotinamide | cytosol_0 | 2.4.2.1 | AAA044D11_CDS_1122 | -
rxn00083_c0: NADPH:NAD+ oxidoreductase (B-specific) | NAD + NADPH <=> NADP + NADH | cytosol_0 | 1.6.1.2 | (AAA044D11_CDS_1034 or AAA044D11_CDS_1035) or AAA044D11_CDS_1036 | -
rxn00077_c0: ATP:NAD+ 2'-phosphotransferase | ATP + NAD <=> NADP + ADP | cytosol_0 | 2.7.1.23 | AAA044D11_CDS_115 | -
rxn00190_c0: Deamido-NAD+:L-glutamine amido-ligase (AMP-forming) | ATP + H2O + Deamido-NAD + L-Glutamine => AMP + NAD + PPi + L-Glutamate | cytosol_0 | 6.3.5.1 | AAA044D11_CDS_551 | -

Genes: AAA044D11_CDS_1099, AAA044D11_CDS_551, AAA044D11_CDS_148, AAA044D11_CDS_1122, AAA044D11_CDS_1034, AAA044D11_CDS_1035, AAA044D11_CDS_1036, AAA044D11_CDS_149, AAA044D11_CDS_115